blankName (SysBioChalmers/Yarrowia_Multifactor): Alkane metabolism
Organism: Yarrowia lipolytica CLIB122
71 reactions and 15 genes.

1. alkane oxidase (C10)
   H+_p+1 + oxygen + decane + NADPH + 6.68677 prot_Q6CFY4 -> decanol + H2O + NADP(+)  (cytoplasm)
   Genes: YALI0B02544g

2. alkane oxidase (C10) (reversible)
   decanol + H2O + NADP(+) + 7.21093 prot_Q6CFY4 -> H+_p+1 + oxygen + decane + NADPH  (cytoplasm)
   Genes: YALI0B02544g

3. alkane oxidase (C10)
   H+_p+1 + oxygen + decane + NADPH + 6.08492 prot_Q6CBB8 -> decanol + H2O + NADP(+)  (cytoplasm)
   Genes: YALI0C20265g

4. alkane oxidase (C10) (reversible)
   decanol + H2O + NADP(+) + 6.54909 prot_Q6CBB8 -> H+_p+1 + oxygen + decane + NADPH  (cytoplasm)
   Genes: YALI0C20265g

5. long-chain alcohol dehydrogenase (C10) (reversible)
   2 H+_p+1 + 2 NADH + decanal + 25.3466 prot_Q6C4K6 -> 2 NAD + decanol + H2O  (cytoplasm)
   Genes: YALI0E25982g

6. long-chain alcohol dehydrogenase (C10)
   2 NAD + decanol + H2O + 49.966 prot_Q6C4K6 -> 2 H+_p+1 + 2 NADH + decanal  (cytoplasm)
   Genes: YALI0E25982g

7. long-chain alcohol dehydrogenase (C10) (reversible)
   2 H+_p+1 + 2 NADH + decanal + 1.47295 prot_F2Z6H3 -> 2 NAD + decanol + H2O  (cytoplasm)
   Genes: YALI0B13816g

8. long-chain alcohol dehydrogenase (C10)
   2 NAD + decanol + H2O + 2.46893 prot_F2Z6H3 -> 2 H+_p+1 + 2 NADH + decanal  (cytoplasm)
   Genes: YALI0B13816g

9. alkane oxidase (C12)
   H+_p+1 + oxygen + dodecane + NADPH + 3.82989 prot_Q6C297 -> dodecanol + H2O + NADP(+)  (cytoplasm)
   Genes: YALI0F09603g

10. alkane oxidase (C12) (reversible)
   dodecanol + H2O + NADP(+) + 4.18849 prot_Q6C297 -> H+_p+1 + oxygen + dodecane + NADPH  (cytoplasm)
   Genes: YALI0F09603g

11. alkane oxidase (C12)
   H+_p+1 + oxygen + dodecane + NADPH + 0.00214504 prot_Q6C7T0 -> dodecanol + H2O + NADP(+)  (cytoplasm)
   Genes: YALI0D25630g

12. alkane oxidase (C12) (reversible)
   dodecanol + H2O + NADP(+) + 2.59129 prot_Q6C7T0 -> H+_p+1 + oxygen + dodecane + NADPH  (cytoplasm)
   Genes: YALI0D25630g

13. alkane oxidase (C12)
   H+_p+1 + oxygen + dodecane + NADPH -> dodecanol + H2O + NADP(+)  (cytoplasm)
   Genes: YALI0E07787g

14. alkane oxidase (C12) (reversible)
   dodecanol + H2O + NADP(+) -> H+_p+1 + oxygen + dodecane + NADPH  (cytoplasm)
   Genes: YALI0E07787g

15. alkane oxidase (C12)
   H+_p+1 + oxygen + dodecane + NADPH + 0.00214082 prot_Q6CGT5 -> dodecanol + H2O + NADP(+)  (cytoplasm)
   Genes: YALI0A16379g

16. alkane oxidase (C12) (reversible)
   dodecanol + H2O + NADP(+) + 1.04782 prot_Q6CGT5 -> H+_p+1 + oxygen + dodecane + NADPH  (cytoplasm)
   Genes: YALI0A16379g

17. alkane oxidase (C12)
   H+_p+1 + oxygen + dodecane + NADPH + 1.10552 prot_Q6C5R5 -> dodecanol + H2O + NADP(+)  (cytoplasm)
   Genes: YALI0E15818g

18. alkane oxidase (C12) (reversible)
   dodecanol + H2O + NADP(+) + 1.17733 prot_Q6C5R5 -> H+_p+1 + oxygen + dodecane + NADPH  (cytoplasm)
   Genes: YALI0E15818g

19. alkane oxidase (C12)
   H+_p+1 + oxygen + dodecane + NADPH + 10.072 prot_Q6CAJ7 -> dodecanol + H2O + NADP(+)  (cytoplasm)
   Genes: YALI0D02167g

20. alkane oxidase (C12) (reversible)
   dodecanol + H2O + NADP(+) + 15.5341 prot_Q6CAJ7 -> H+_p+1 + oxygen + dodecane + NADPH  (cytoplasm)
   Genes: YALI0D02167g

21. alkane oxidase (C12)
   H+_p+1 + oxygen + dodecane + NADPH + 0.00213706 prot_Q6CGX5 -> dodecanol + H2O + NADP(+)  (cytoplasm)
   Genes: YALI0A15147g

22. alkane oxidase (C12) (reversible)
   dodecanol + H2O + NADP(+) + 0.0793069 prot_Q6CGX5 -> H+_p+1 + oxygen + dodecane + NADPH  (cytoplasm)
   Genes: YALI0A15147g

23. alkane oxidase (C12)
   H+_p+1 + oxygen + dodecane + NADPH + 0.00216965 prot_Q6C6P0 -> dodecanol + H2O + NADP(+)  (cytoplasm)
   Genes: YALI0E07766g

24. alkane oxidase (C12) (reversible)
   dodecanol + H2O + NADP(+) + 0.624901 prot_Q6C6P0 -> H+_p+1 + oxygen + dodecane + NADPH  (cytoplasm)
   Genes: YALI0E07766g

25. long-chain alcohol dehydrogenase (C12) (reversible)
   2 H+_p+1 + 2 NADH + dodecanal + 161.373 prot_F2Z623 -> 2 NAD + dodecanol + H2O  (cytoplasm)
   Genes: YALI0B01848g

26. long-chain alcohol dehydrogenase (C12)
   2 NAD + dodecanol + H2O + 174.262 prot_F2Z623 -> 2 H+_p+1 + 2 NADH + dodecanal  (cytoplasm)
   Genes: YALI0B01848g

27. long-chain alcohol dehydrogenase (C12) (reversible)
   2 H+_p+1 + 2 NADH + dodecanal + 1.56963 prot_F2Z6H3 -> 2 NAD + dodecanol + H2O  (cytoplasm)
   Genes: YALI0B13816g

28. long-chain alcohol dehydrogenase (C12)
   2 NAD + dodecanol + H2O + 2.42276 prot_F2Z6H3 -> 2 H+_p+1 + 2 NADH + dodecanal  (cytoplasm)
   Genes: YALI0B13816g

29. alkane oxidase (C16)
   H+_p+1 + oxygen + hexadecane + NADPH + 3.91882 prot_Q6C297 -> hexadecanol + H2O + NADP(+)  (cytoplasm)
   Genes: YALI0F09603g

30. alkane oxidase (C16) (reversible)
   hexadecanol + H2O + NADP(+) + 4.1768 prot_Q6C297 -> H+_p+1 + oxygen + hexadecane + NADPH  (cytoplasm)
   Genes: YALI0F09603g

31. alkane oxidase (C16)
   H+_p+1 + oxygen + hexadecane + NADPH + 0.00214504 prot_Q6C7T0 -> hexadecanol + H2O + NADP(+)  (cytoplasm)
   Genes: YALI0D25630g

32. alkane oxidase (C16) (reversible)
   hexadecanol + H2O + NADP(+) + 2.48048 prot_Q6C7T0 -> H+_p+1 + oxygen + hexadecane + NADPH  (cytoplasm)
   Genes: YALI0D25630g

33. alkane oxidase (C16)
   H+_p+1 + oxygen + hexadecane + NADPH -> hexadecanol + H2O + NADP(+)  (cytoplasm)
   Genes: YALI0E07787g

34. alkane oxidase (C16) (reversible)
   hexadecanol + H2O + NADP(+) -> H+_p+1 + oxygen + hexadecane + NADPH  (cytoplasm)
   Genes: YALI0E07787g

35. alkane oxidase (C16)
   H+_p+1 + oxygen + hexadecane + NADPH + 0.00214082 prot_Q6CGT5 -> hexadecanol + H2O + NADP(+)  (cytoplasm)
   Genes: YALI0A16379g

36. alkane oxidase (C16) (reversible)
   hexadecanol + H2O + NADP(+) + 1.01569 prot_Q6CGT5 -> H+_p+1 + oxygen + hexadecane + NADPH  (cytoplasm)
   Genes: YALI0A16379g

37. alkane oxidase (C16)
   H+_p+1 + oxygen + hexadecane + NADPH + 1.08739 prot_Q6C5R5 -> hexadecanol + H2O + NADP(+)  (cytoplasm)
   Genes: YALI0E15818g

38. alkane oxidase (C16) (reversible)
   hexadecanol + H2O + NADP(+) + 1.14102 prot_Q6C5R5 -> H+_p+1 + oxygen + hexadecane + NADPH  (cytoplasm)
   Genes: YALI0E15818g

39. alkane oxidase (C16)
   H+_p+1 + oxygen + hexadecane + NADPH + 11.5389 prot_Q6CAJ7 -> hexadecanol + H2O + NADP(+)  (cytoplasm)
   Genes: YALI0D02167g

40. alkane oxidase (C16) (reversible)
   hexadecanol + H2O + NADP(+) + 15.749 prot_Q6CAJ7 -> H+_p+1 + oxygen + hexadecane + NADPH  (cytoplasm)
   Genes: YALI0D02167g

41. alkane oxidase (C16)
   H+_p+1 + oxygen + hexadecane + NADPH + 0.00213706 prot_Q6CGX5 -> hexadecanol + H2O + NADP(+)  (cytoplasm)
   Genes: YALI0A15147g

42. alkane oxidase (C16) (reversible)
   hexadecanol + H2O + NADP(+) + 0.0771801 prot_Q6CGX5 -> H+_p+1 + oxygen + hexadecane + NADPH  (cytoplasm)
   Genes: YALI0A15147g

43. alkane oxidase (C16)
   H+_p+1 + oxygen + hexadecane + NADPH + 0.00216965 prot_Q6C6P0 -> hexadecanol + H2O + NADP(+)  (cytoplasm)
   Genes: YALI0E07766g

44. alkane oxidase (C16) (reversible)
   hexadecanol + H2O + NADP(+) + 0.605612 prot_Q6C6P0 -> H+_p+1 + oxygen + hexadecane + NADPH  (cytoplasm)
   Genes: YALI0E07766g

45. long-chain alcohol dehydrogenase (C16) (reversible)
   2 H+_p+1 + 2 NADH + hexadecanal + 164.857 prot_F2Z623 -> 2 NAD + hexadecanol + H2O  (cytoplasm)
   Genes: YALI0B01848g

46. long-chain alcohol dehydrogenase (C16)
   2 NAD + hexadecanol + H2O + 177.578 prot_F2Z623 -> 2 H+_p+1 + 2 NADH + hexadecanal  (cytoplasm)
   Genes: YALI0B01848g

47. long-chain alcohol dehydrogenase (C16) (reversible)
   2 H+_p+1 + 2 NADH + hexadecanal + 1.7011 prot_F2Z6H3 -> 2 NAD + hexadecanol + H2O  (cytoplasm)
   Genes: YALI0B13816g

48. long-chain alcohol dehydrogenase (C16)
   2 NAD + hexadecanol + H2O + 2.36423 prot_F2Z6H3 -> 2 H+_p+1 + 2 NADH + hexadecanal  (cytoplasm)
   Genes: YALI0B13816g

49. long-chain alcohol dehydrogenase (C16) (reversible)
   2 H+_p+1 + 2 NADH + hexadecanal + 5.05919 prot_F2Z6J3 -> 2 NAD + hexadecanol + H2O  (cytoplasm)
   Genes: YALI0F01320g

50. long-chain alcohol dehydrogenase (C16)
   2 NAD + hexadecanol + H2O + 9.08852 prot_F2Z6J3 -> 2 H+_p+1 + 2 NADH + hexadecanal  (cytoplasm)
   Genes: YALI0F01320g

51. long-chain alcohol oxidase (C16)
   oxygen + hexadecanol + 3.64257 prot_Q6CEP8 -> hexadecanal + hydrogen peroxide  (cytoplasm)
   Genes: YALI0B14014g

52. long-chain aldehyde dehydrogenase (C12)
   NAD + dodecanal + H2O + 2.94042 prot_Q6C297 -> 2 H+_p+1 + decanoate + NADH  (cytoplasm)
   Genes: YALI0F09603g

53. long-chain aldehyde dehydrogenase (C12)
   NAD + dodecanal + H2O + 1.80971 prot_Q6C7T0 -> 2 H+_p+1 + decanoate + NADH  (cytoplasm)
   Genes: YALI0D25630g

54. long-chain aldehyde dehydrogenase (C12)
   NAD + dodecanal + H2O -> 2 H+_p+1 + decanoate + NADH  (cytoplasm)
   Genes: YALI0E07787g

55. long-chain aldehyde dehydrogenase (C12)
   NAD + dodecanal + H2O + 0.672151 prot_Q6CGT5 -> 2 H+_p+1 + decanoate + NADH  (cytoplasm)
   Genes: YALI0A16379g

56. long-chain aldehyde dehydrogenase (C12)
   NAD + dodecanal + H2O + 0.708343 prot_Q6C5R5 -> 2 H+_p+1 + decanoate + NADH  (cytoplasm)
   Genes: YALI0E15818g

57. long-chain aldehyde dehydrogenase (C12)
   NAD + dodecanal + H2O + 4.95526 prot_Q6CAJ7 -> 2 H+_p+1 + decanoate + NADH  (cytoplasm)
   Genes: YALI0D02167g

58. long-chain aldehyde dehydrogenase (C12)
   NAD + dodecanal + H2O + 0.0462906 prot_Q6CGX5 -> 2 H+_p+1 + decanoate + NADH  (cytoplasm)
   Genes: YALI0A15147g

59. long-chain aldehyde dehydrogenase (C12)
   NAD + dodecanal + H2O + 0.394876 prot_Q6C6P0 -> 2 H+_p+1 + decanoate + NADH  (cytoplasm)
   Genes: YALI0E07766g

60. long-chain alcohol oxidase (C12)
   oxygen + dodecanol + 3.77151 prot_Q6CEP8 -> dodecanal + hydrogen peroxide  (cytoplasm)
   Genes: YALI0B14014g

61. long-chain aldehyde dehydrogenase (C10)
   NAD + decanal + H2O + 2.16357 prot_Q6CEP8 -> 2 H+_p+1 + decanoate + NADH  (cytoplasm)
   Genes: YALI0B14014g

62. long-chain aldehyde dehydrogenase (C16)
   NAD + decanal + H2O + 2.70579 prot_Q6C297 -> 2 H+_p+1 + decanoate + NADH  (cytoplasm)
   Genes: YALI0F09603g

63. long-chain aldehyde dehydrogenase (C16)
   NAD + decanal + H2O + 1.68065 prot_Q6C7T0 -> 2 H+_p+1 + decanoate + NADH  (cytoplasm)
   Genes: YALI0D25630g

64. long-chain aldehyde dehydrogenase (C16)
   NAD + decanal + H2O -> 2 H+_p+1 + decanoate + NADH  (cytoplasm)
   Genes: YALI0E07787g

65. long-chain aldehyde dehydrogenase (C16)
   NAD + decanal + H2O + 0.632419 prot_Q6CGT5 -> 2 H+_p+1 + decanoate + NADH  (cytoplasm)
   Genes: YALI0A16379g

66. long-chain aldehyde dehydrogenase (C16)
   NAD + decanal + H2O + 0.64096 prot_Q6C5R5 -> 2 H+_p+1 + decanoate + NADH  (cytoplasm)
   Genes: YALI0E15818g

67. long-chain aldehyde dehydrogenase (C16)
   NAD + decanal + H2O + 4.73675 prot_Q6CAJ7 -> 2 H+_p+1 + decanoate + NADH  (cytoplasm)
   Genes: YALI0D02167g

68. long-chain aldehyde dehydrogenase (C16)
   NAD + decanal + H2O + 0.0420696 prot_Q6CGX5 -> 2 H+_p+1 + decanoate + NADH  (cytoplasm)
   Genes: YALI0A15147g

69. long-chain aldehyde dehydrogenase (C16)
   NAD + decanal + H2O + 0.370552 prot_Q6C6P0 -> 2 H+_p+1 + decanoate + NADH  (cytoplasm)
   Genes: YALI0E07766g

70. long-chain alcohol oxidase (C10)
   oxygen + decanol + 7.21093 prot_Q6CFY4 -> decanal + hydrogen peroxide  (cytoplasm)
   Genes: YALI0B02544g

71. long-chain alcohol oxidase (C10)
   oxygen + decanol + 6.54909 prot_Q6CBB8 -> decanal + hydrogen peroxide  (cytoplasm)
   Genes: YALI0C20265g

Genes: YALI0B02544g, YALI0C20265g, YALI0E25982g, YALI0B13816g, YALI0F09603g, YALI0D25630g, YALI0E07787g, YALI0A16379g, YALI0E15818g, YALI0D02167g, YALI0A15147g, YALI0E07766g, YALI0B01848g, YALI0F01320g, YALI0B14014g